One subsystem of Pseudomonas_mandelii (AuReMe/HoloInteract), a genome-scale metabolic model of Pseudomonas mandelii: 3 reactions and 1 gene.

1. trifunctional transcriptional regulator/proline dehydrogenase/L-glutamate gamma-semialdehyde dehydrogenase
   an electron-transfer quinone + L-proline → an electron-transfer quinol + H+ + (S)-1-pyrroline-5-carboxylate  (cytosol)
   Genes: K3369_RS03190

2. L-glutamate 5-semialdehyde dehydratase (spontaneous)
   H+ + H2O + (S)-1-pyrroline-5-carboxylate ⇌ L-glutamate-5-semialdehyde  (cytosol)

3. 1-pyrroline-5-carboxylate dehydrogenase
   L-glutamate-5-semialdehyde + H2O + NAD+ → L-glutamate + NADH + 2 H+  (cytosol)
   Genes: K3369_RS03190

Subsystem: L-proline degradation I